5-methylbenzimidazolyl adenosylcobamide biosynthesis from adenosylcobinamide-GDP in an organism or community that the file does not name
Subsystem of ecoli (jotech/gapseq), a genome-scale metabolic model of an organism or community that the file does not name. It holds 6 reactions and 3 genes.

- Nicotinate ribonucleotide + Dimethylbenzimidazole <=> H+ + Niacin + alpha-Ribazole 5'-phosphate in the cytosol. Nicotinate-nucleotide:dimethylbenzimidazole phospho-D-ribosyltransferase (EC 2.4.2.21), encoded by NP_416495.1.
- H2O + alpha-Ribazole 5'-phosphate => Phosphate + alpha-Ribazole in the cytosol. alpha-ribazole 5-phosphate phosphatase (EC 3.1.3.73), encoded by NP_415171.1.
- alpha-Ribazole + Adenosylcobinamide-GDP <=> H+ + GMP + Calomide in the cytosol. Adenosylcobalamin 5'-phosphate synthase (EC 2.7.8.26), encoded by NP_416496.1.
- Nicotinate ribonucleotide + 5-hydroxybenzimidazole => H+ + Niacin + N1-(5-Phospho-alpha-D-ribosyl)-5-hydroxybenzimidazole in the cytosol. Nicotinate-nucleotide 5-hydroxybenzimidazole phosphoribosyltransferase (EC 2.4.2.21), encoded by NP_416495.1.
- Adenosylcobinamide-GDP + N1-(5-Phospho-alpha-D-ribosyl)-5-hydroxybenzimidazole => H+ + GMP + Coalpha-[alpha-(5-hydroxybenzimidazolyl)]-Cobeta-adenosylcobamide 5'-phosphate in the cytosol. adenosylcobinamide-GDP ribazoletransferase (EC 2.7.8.26), encoded by NP_416496.1.
- H2O + Coalpha-[alpha-(5-hydroxybenzimidazolyl)]-Cobeta-adenosylcobamide 5'-phosphate => Phosphate + Coalpha-[alpha-(5-hydroxybenzimidazolyl)]-Cobeta-adenosylcobamide in the cytosol. adenosylcobalamin/?-ribazole phosphatase (EC 3.1.3.73), encoded by NP_415171.1.

Genes: NP_416495.1, NP_415171.1, NP_416496.1